Vitamin B6 metabolism in Clostridium scindens ATCC 35704
Subsystem of AGORA 1.03 Clostridium scindens ATCC 35704, a genome-scale metabolic model of Clostridium scindens ATCC 35704. It holds 8 reactions and 6 genes.

1. Erythrose 4-phosphate dehydrogenase (E4PD), EC 1.2.1.72
   D-Erythrose 4-phosphate + H2O + NAD+ ⇌ 4-Phospho-D-erythronate + 2 H+ + NADH  (cytosol)
   Genes: 411468.9.peg.1870 or 411468.9.peg.305

2. O-Phospho-4-hydroxy-L-threonine:2-oxoglutarate aminotransferase (OHPBAT), EC 2.6.1.52
   L-glutamate(1-) + 2-Oxo-3-hydroxy-4-phosphobutanoate ⇌ 2-Oxoglutarate + O-Phospho-4-hydroxy-L-threonine  (cytosol)
   Genes: 411468.9.peg.1385

3. 4-Hydroxy-L-threonine synthase (4HTHRS), EC 4.2.3, 4.2.3.1
   H2O + O-Phospho-4-hydroxy-L-threonine → 4-Hydroxy-L-threonine + phosphate  (cytosol)
   Genes: 411468.9.peg.3243

4. NAD-dependent threonine 4-phosphate dehydrogenase (PHTHRDH)
   NAD+ + O-Phospho-4-hydroxy-L-threonine ⇌ 2-Amino-3-oxo-4-phosphonooxybutyrate + H+ + NADH  (cytosol)
   Genes: 411468.9.peg.1767

5. 4-hydroxythreonine-4-phosphate dehydrogenase (AMOPBHL)
   2-Amino-3-oxo-4-phosphonooxybutyrate + H+ → 3-Amino-2-oxopropyl phosphate + CO2  (cytosol)

6. Pyridoxamine Kinase (PYDAMK), EC 2.7.1.35
   ATP + Pyridoxamine → ADP + H+ + Pyridoxamine 5-phosphate  (cytosol)
   Genes: 411468.9.peg.861

7. Pyridoxal Kinase (PYDXK), EC 2.7.1.35
   ATP + Pyridoxal → ADP + H+ + Pyridoxal 5-phosphate  (cytosol)
   Genes: 411468.9.peg.861

8. Pyridoxine Kinase (PYDXNK), EC 2.7.1.35
   ATP + Pyridoxine → ADP + H+ + Pyridoxine 5-phosphate  (cytosol)
   Genes: 411468.9.peg.861

Genes: 411468.9.peg.3243, 411468.9.peg.1870, 411468.9.peg.305, 411468.9.peg.1385, 411468.9.peg.1767, 411468.9.peg.861